KBase model GCF_001685465.1: Lipopolysaccharide Biosynthesis / Recycling
Organism: Vibrio scophthalmi
10 reactions.
The model file names no subsystems; reactions are grouped by the subsystem or pathway that their identifiers have in BiGG, VMH, KEGG or MetaCyc, so a group may be only a fragment of its pathway.

reaction | equation | compartment | EC | gene rule | PMID
rxn08708_c0: LPS heptose kinase I (LPS core synthesis) | ATP + heptosyl-heptosyl-kdo2-lipidA -> ADP + 4 H+ + phospho-heptosyl-heptosyl-kdo2-lipidA | cytosol | - | - | -
rxn08712_c0: heptosyltransferase III (LPS core synthesis) | ADP-L-glycero-D-manno-heptose + phospho-heptosyl-heptosyl-kdo2-lipidA -> ADP + heptosyl-phospho-heptosyl-heptosyl-kdo2-lipidA | cytosol | - | - | -
rxn08709_c0: LPS heptose kinase II (LPS core synthesis) | ATP + heptosyl-phospho-heptosyl-heptosyl-kdo2-lipidA -> ADP + H+ + phospho-heptosyl-phospho-heptosyl-heptosyl-kdo2-lipidA | cytosol | - | - | -
rxn08954_c0: 3-deoxy-D-manno-octulosonic acid transferase III (LPS core biosynthesis) | CMP-KDO + phospho-heptosyl-phospho-heptosyl-heptosyl-kdo2-lipidA -> CMP + H+ + kdo-phospho-heptosyl-phospho-heptosyl-heptosyl-kdo2-lipidA | cytosol | - | - | -
rxn09225_c0: rhamnosyltransferase I (LPS core biosynthesis) | 4 H+ + dTDP-rhamnose + kdo-phospho-heptosyl-phospho-heptosyl-heptosyl-kdo2-lipidA -> dTDP + inner core oligosaccharide lipid A | cytosol | - | - | -
rxn08618_c0: glucosyltransferase I (LPS core synthesis) | UDP-glucose + inner core oligosaccharide lipid A -> UDP + 4 H+ + glucosyl-inner core oligosaccharide lipid A | cytosol | - | - | -
rxn08583_c0: galactosyltransferase I (LPS core synthesis) | UDP-glucose + glucosyl-inner core oligosaccharide lipid A -> UDP + galactosyl-glucosyl-inner core oligosaccharide lipid A | cytosol | - | - | -
rxn08619_c0: glucosyltransferase II (LPS core synthesis) | UDP-glucose + galactosyl-glucosyl-inner core oligosaccharide lipid A -> UDP + glucosyl-galactosyl-glucosyl-inner core oligosaccharide lipid A | cytosol | - | - | -
rxn08620_c0: glucosyltransferase III (LPS core synthesis) | UDP-glucose + glucosyl-galactosyl-glucosyl-inner core oligosaccharide lipid A -> UDP + glucosyl-glucosyl-galactosyl-glucosyl-inner core oligosaccharide lipid A | cytosol | - | - | -
rxn08713_c0: heptosyltransferase IV (LPS core synthesis) | ADP-L-glycero-D-manno-heptose + glucosyl-glucosyl-galactosyl-glucosyl-inner core oligosaccharide lipid A -> ADP + core oligosaccharide lipid A | cytosol | - | - | -